Transport, extracellular in an organism or community that the file does not name
Subsystem of NP_bin_8_pep (JianfengLiu1/Biohydrogen_GEMs_iMeta), a genome-scale metabolic model of an organism or community that the file does not name. It holds 23 reactions and 5 genes.
The model file names no subsystems; reactions are grouped by the subsystem or pathway that their identifiers have in BiGG, VMH, KEGG or MetaCyc, so a group may be only a fragment of its pathway.

reaction | equation | compartment | EC | gene rule | PMID
Acetaldehyde reversible transport | Acetaldehyde [extracellular space] <-> Acetaldehyde [cytosol] | several | - | none (spontaneous) | -
Transport of N-Acetyl-L-Glutamate, Diffusion | N-Acetyl-L-glutamate [cytosol] <-> N-Acetyl-L-glutamate [extracellular space] | several | - | - | -
N-acetylneuraminate proton symport | N-Acetylneuraminate [extracellular space] + H+ [extracellular space] -> N-Acetylneuraminate [cytosol] + H+ [cytosol] | several | - | - | -
Alanine-Sodium symporter | L-Alanine [extracellular space] + Sodium [extracellular space] -> L-Alanine [cytosol] + Sodium [cytosol] | several | - | NP_bin_8_GM000378 | -
ARGtiDF | L-Arginine [extracellular space] <-> L-Arginine [cytosol] | several | - | - | -
Benzoate transport (diffusion) | Benzoate [extracellular space] <-> Benzoate [cytosol] | several | - | none (spontaneous) | -
CAATPS | ATP [cytosol] + 2 Calcium [cytosol] + H2O [cytosol] -> ADP [cytosol] + 2 Calcium [extracellular space] + H+ [extracellular space] + Phosphate [cytosol] | several | - | NP_bin_8_GM001516 | -
CO2 transporter via diffusion | CO2 [extracellular space] <-> CO2 [cytosol] | several | - | none (spontaneous) | -
Transport of N-Formimidoyl-L-Glutamate | N-Formimidoyl-L-glutamate [cytosol] <-> N-Formimidoyl-L-glutamate [extracellular space] | several | - | - | -
D-glucose transport in via proton symport | D-Glucose [extracellular space] + H+ [extracellular space] -> D-Glucose [cytosol] + H+ [cytosol] | several | - | NP_bin_8_GM000575 | -
Glycolate transport via diffusion | Glycolate [extracellular space] <-> Glycolate [cytosol] | several | - | - | -
Glycine transport via sodium symport | Glycine [extracellular space] + Sodium [extracellular space] -> Glycine [cytosol] + Sodium [cytosol] | several | - | NP_bin_8_GM000378 or NP_bin_8_GM000958 | -
Guanine transport | Guanine [extracellular space] <-> Guanine [cytosol] | several | - | NP_bin_8_GM001062 | -
H2O transport via diffusion | H2O [extracellular space] <-> H2O [cytosol] | several | - | none (spontaneous) | -
Lactose transport via proton symport | H+ [extracellular space] + Lactose [extracellular space] -> H+ [cytosol] + Lactose [cytosol] | several | - | - | -
Nicotinamide acid uptake | Nicotinamide [extracellular space] <-> Nicotinamide [cytosol] | several | - | - | -
Nmntp | H+ [extracellular space] + NMN [extracellular space] -> H+ [cytosol] + NMN [cytosol] | several | - | - | -
L-phenylalanine transport via diffusion (extracellular to cytosol) | L-Phenylalanine [extracellular space] <-> L-Phenylalanine [cytosol] | several | - | - | -
Spermidine transport in via proton antiport | H+ [extracellular space] + Spermidine [cytosol] -> H+ [cytosol] + Spermidine [extracellular space] | several | - | - | -
Thiamine transport in via proton symport | H+ [extracellular space] + Thiamin [extracellular space] -> H+ [cytosol] + Thiamin [cytosol] | several | - | - | -
Thymine reversible transport via facilated diffusion | Thymine [extracellular space] <-> Thymine [cytosol] | several | - | NP_bin_8_GM001062 | -
L-tyrosine transport | L-Tyrosine [extracellular space] <-> L-Tyrosine [cytosol] | several | - | - | -
Uracil transport via facilated diffusion | Uracil [extracellular space] <-> Uracil [cytosol] | several | - | NP_bin_8_GM001062 | -